Transport of unknown mechanism in an organism or community that the file does not name
Subsystem of GCF_001422545 (apachecolab/GEM-Generation-Pipeline), a genome-scale metabolic model of an organism or community that the file does not name. It holds 3 reactions.
The model file names no subsystems; reactions are grouped by the subsystem or pathway that their identifiers have in BiGG, VMH, KEGG or MetaCyc, so a group may be only a fragment of its pathway.

1. DH23t
   2,3-Dihydroxybenzoate [cytosol] + H+ [cytosol] → 2,3-dihydroxybenzoate [extracellular space]

Boundary reactions, extracellular space, leaves the system: Acetamide.

Boundary reactions, extracellular space, both ways: Thiamin.